1759399.3 (emmamglass/Bacterial_Pathogens_GENRE_Database): Aminobenzoate degradation
Organism: Streptococcus sp. A12
6 reactions and 7 genes.
The model file names no subsystems; reactions are grouped by the subsystem or pathway that their identifiers have in BiGG, VMH, KEGG or MetaCyc, so a group may be only a fragment of its pathway.
Identifiers like pstg:E8M01_18255 are KEGG genes, often of other species, which seem to stand in for this genome's matching genes.

1. vanillin:NAD oxidoreductase, EC 1.2.1.67
   Vanillin + H2O + NAD ⇌ Vanillate + NADH + 2 H+  (cytosol)
   Genes: pstg:E8M01_18255

2. Acylamide aminohydrolase, EC 3.5.1.4
   Benzamide + H2O → NH3 + Benzoate  (cytosol)
   Genes: lagg:B0E33_10030 or vei:Veis_0353

3. 4-Nitrophenylphosphatase, EC 3.1.3.1, 3.1.3.2, 3.1.3.41
   4-Nitrophenyl phosphate + H2O ⇌ PNP + Phosphate  (cytosol)
   Genes: stra:ATM98_01880 or hli:HLI_17305

4. Benzoyl phosphate phosphohydrolase, EC 3.6.1.7
   Benzoyl phosphate + H2O → Phosphate + H+ + Benzoate  (cytosol)
   Genes: stra:ATM98_04690

5. rxn06609, EC 1.1.99.31
   (S)-4-Hydroxymandelate + A ⇌ 4-Hydroxybenzoylformate + AH2  (cytosol)
   Genes: bhm:D558_0941

6. (S)-2-Hydroxy-2-Phenylacetate:Acceptor 2-Oxidoreductase, EC 1.1.99.31
   (S)-Mandelate + FMN ⇌ Benzoylformate + FMNH2  (cytosol)
   Genes: bhm:D558_0941

Genes: pstg:E8M01_18255, lagg:B0E33_10030, vei:Veis_0353, stra:ATM98_01880, hli:HLI_17305, stra:ATM98_04690, bhm:D558_0941